blankName (saracardoso/Metabolic_Models): Xenobiotics metabolism
Organism: Homo sapiens
122 reactions and 98 genes.

1. MAR06992, EC 1.14.14.1
   benzo[a]pyrene + H+ + NADPH + O2 => benzo[a]pyrene-9,10-oxide + H2O + NADP+  (cytosol)
   Genes: CYP3A43 or CYP3A5 or CYP2C18 or CYP1B1 or CYP2C9 or CYP2C8 or CYP1A1 or CYP3A4 or CYP3A7 or CYP2C19 or CYP3A7-CYP3A51P Closed in the default model.

2. MAR06997
   benzo[a]pyrene-9,10-oxide => 9-hydroxybenzo[a]pyrene  (cytosol) Closed in the default model.

3. MAR07000, EC 1.14.14.1
   9-hydroxybenzo[a]pyrene + H+ + NADPH + O2 => 9-hydroxybenzo[a]pyrene-4,5-oxide + H2O + NADP+  (cytosol)
   Genes: CYP3A43 or CYP3A5 or CYP2C18 or CYP1B1 or CYP2C9 or CYP2C8 or CYP1A1 or CYP3A4 or CYP3A7 or CYP2C19 or CYP3A7-CYP3A51P Closed in the default model.

4. MAR06993, EC 1.14.14.1
   benzo[a]pyrene + H+ + NADPH + O2 => benzo[a]pyrene-7,8-oxide + H2O + NADP+  (cytosol)
   Genes: CYP3A43 or CYP3A5 or CYP2C18 or CYP1B1 or CYP2C9 or CYP2C8 or CYP1A1 or CYP3A4 or CYP3A7 or CYP2C19 or CYP3A7-CYP3A51P Closed in the default model.

5. MAR06996, EC 3.3.2.9
   benzo[a]pyrene-7,8-oxide + H2O => benzo[a]pyrene-7,8-diol  (cytosol)
   Genes: EPHX1 Closed in the default model.

6. MAR06998, EC 2.5.1.18
   benzo[a]pyrene-7,8-diol + GSH + H+ => 7,8-dihydro-7-hydroxy-8-S-glutathionyl-benzo[a]pyrene + H2O  (cytosol)
   Genes: MGST1 or GSTO2 or GSTP1 or MGST2 or GSTT2 or GSTM1 or GSTM5 or GSTM3 or MGST3 or GSTO1 or GSTM4 or GSTA4 or GSTA3 or GSTA5 or GSTK1 or GSTM2 or GSTA1 or GSTA2 Closed in the default model.

7. MAR06999, EC 1.14.14.1
   benzo[a]pyrene-7,8-diol + H+ + NADPH + O2 => benzo[a]pyrene-7,8-dihydrodiol-9,10-oxide + H2O + NADP+  (cytosol)
   Genes: CYP3A43 or CYP3A5 or CYP2C18 or CYP1B1 or CYP2C9 or CYP2C8 or CYP1A1 or CYP3A4 or CYP3A7 or CYP2C19 or CYP3A7-CYP3A51P Closed in the default model.

8. MAR06994, EC 1.14.14.1
   benzo[a]pyrene + H+ + NADPH + O2 => benzo[a]pyrene-4,5-oxide + H2O + NADP+  (cytosol)
   Genes: CYP3A43 or CYP3A5 or CYP2C18 or CYP1B1 or CYP2C9 or CYP2C8 or CYP1A1 or CYP3A4 or CYP3A7 or CYP2C19 or CYP3A7-CYP3A51P Closed in the default model.

9. MAR06995, EC 2.5.1.18
   4,5-dihydro-4-hydroxy-5-S-glutathionyl-benzo[a]pyrene => benzo[a]pyrene-4,5-oxide + GSH + H+  (cytosol)
   Genes: MGST1 or GSTO2 or GSTP1 or MGST2 or GSTT2 or GSTM1 or GSTM5 or GSTM3 or MGST3 or GSTO1 or GSTM4 or GSTA4 or GSTA3 or GSTA5 or GSTK1 or GSTM2 or GSTA1 or GSTA2 Closed in the default model.

10. MAR07003, EC 2.5.1.18
   (1R,2S)-naphthalene 1,2-oxide + GSH => (1R)-hydroxy-(2R)-glutathionyl-1,2-dihydronaphthalene + H+  (cytosol)
   Genes: MGST1 or GSTO2 or GSTP1 or MGST2 or GSTT2 or GSTM1 or GSTM5 or GSTM3 or MGST3 or GSTO1 or GSTM4 or GSTA4 or GSTA3 or GSTA5 or GSTK1 or GSTM2 or GSTA1 or GSTA2 Closed in the default model.

11. MAR07013, EC 2.5.1.18
   (1S,2R)-naphthalene 1,2-oxide + GSH => (1S)-hydroxy-(2S)-glutathionyl-1,2-dihydronaphthalene + H+  (cytosol)
   Genes: MGST1 or GSTO2 or GSTP1 or MGST2 or GSTT2 or GSTM1 or GSTM5 or GSTM3 or MGST3 or GSTO1 or GSTM4 or GSTA4 or GSTA3 or GSTA5 or GSTK1 or GSTM2 or GSTA1 or GSTA2 Closed in the default model.

12. MAR07022, EC 2.5.1.18
   aflatoxin B1-exo-8,9-epoxide + GSH + H+ => aflatoxin B1-exo-8,9-epoxide-GSH  (cytosol)
   Genes: MGST1 or GSTO2 or GSTP1 or MGST2 or GSTT2 or GSTM1 or GSTM5 or GSTM3 or MGST3 or GSTO1 or GSTM4 or GSTA4 or GSTA3 or GSTA5 or GSTK1 or GSTM2 or GSTA1 or GSTA2 Closed in the default model.

13. MAR07029, EC 2.5.1.18
   GSH + trichloroethene => hydrochloride + S-(1,2-dichlorovinyl)glutathione  (cytosol)
   Genes: MGST1 or GSTO2 or GSTP1 or MGST2 or GSTT2 or GSTM1 or GSTM5 or GSTM3 or MGST3 or GSTO1 or GSTM4 or GSTA4 or GSTA3 or GSTA5 or GSTK1 or GSTM2 or GSTA1 or GSTA2 Closed in the default model.

14. MAR07041, EC 2.5.1.18
   bromobenzene-3,4-oxide + GSH + H+ => 3,4-dihydro-3-hydroxy-4-S-glutathionyl bromobenzene  (cytosol)
   Genes: MGST1 or GSTO2 or GSTP1 or MGST2 or GSTT2 or GSTM1 or GSTM5 or GSTM3 or MGST3 or GSTO1 or GSTM4 or GSTA4 or GSTA3 or GSTA5 or GSTK1 or GSTM2 or GSTA1 or GSTA2 Closed in the default model.

15. MAR07050, EC 2.5.1.18
   bromobenzene-2,3-oxide + GSH + H+ => 2,3-dihydro-2-S-glutathionyl-3-hydroxy bromobenzene  (cytosol)
   Genes: MGST1 or GSTO2 or GSTP1 or MGST2 or GSTT2 or GSTM1 or GSTM5 or GSTM3 or MGST3 or GSTO1 or GSTM4 or GSTA4 or GSTA3 or GSTA5 or GSTK1 or GSTM2 or GSTA1 or GSTA2 Closed in the default model.

16. MAR07079, EC 2.5.1.18
   1-nitronaphthalene-5,6-oxide + GSH + H+ => 1-nitro-5-hydroxy-6-glutathionyl-5,6-dihydronaphthalene  (cytosol)
   Genes: MGST1 or GSTO2 or GSTP1 or MGST2 or GSTT2 or GSTM1 or GSTM5 or GSTM3 or MGST3 or GSTO1 or GSTM4 or GSTA4 or GSTA3 or GSTA5 or GSTK1 or GSTM2 or GSTA1 or GSTA2 Closed in the default model.

17. MAR07080, EC 2.5.1.18
   1-nitronaphthalene-5,6-oxide + GSH + H+ => 1-nitro-5-glutathionyl-6-hydroxy-5,6-dihydronaphthalene  (cytosol)
   Genes: MGST1 or GSTO2 or GSTP1 or MGST2 or GSTT2 or GSTM1 or GSTM5 or GSTM3 or MGST3 or GSTO1 or GSTM4 or GSTA4 or GSTA3 or GSTA5 or GSTK1 or GSTM2 or GSTA1 or GSTA2 Closed in the default model.

18. MAR07083, EC 2.5.1.18
   1-nitronaphthalene-7,8-oxide + GSH + H+ => 1-nitro-7-hydroxy-8-glutathionyl-7,8-dihydronaphthalene  (cytosol)
   Genes: MGST1 or GSTO2 or GSTP1 or MGST2 or GSTT2 or GSTM1 or GSTM5 or GSTM3 or MGST3 or GSTO1 or GSTM4 or GSTA4 or GSTA3 or GSTA5 or GSTK1 or GSTM2 or GSTA1 or GSTA2 Closed in the default model.

19. MAR07084, EC 2.5.1.18
   1-nitronaphthalene-7,8-oxide + GSH + H+ => 1-nitro-7-glutathionyl-8-hydroxy-7,8-dihydronaphthalene  (cytosol)
   Genes: MGST1 or GSTO2 or GSTP1 or MGST2 or GSTT2 or GSTM1 or GSTM5 or GSTM3 or MGST3 or GSTO1 or GSTM4 or GSTA4 or GSTA3 or GSTA5 or GSTK1 or GSTM2 or GSTA1 or GSTA2 Closed in the default model.

20. MAR07089, EC 2.5.1.18
   2,2-dichloroacetaldehyde + GSH + H+ => S-(2,2-dichloro-1-hydroxy)ethyl glutathione  (cytosol)
   Genes: MGST1 or GSTO2 or GSTP1 or MGST2 or GSTT2 or GSTM1 or GSTM5 or GSTM3 or MGST3 or GSTO1 or GSTM4 or GSTA4 or GSTA3 or GSTA5 or GSTK1 or GSTM2 or GSTA1 or GSTA2 Closed in the default model.

21. MAR07100, EC 2.5.1.18
   2-bromoacetaldehyde + GSH => 2 H+ + hydrobromic acid + S-(formylmethyl)glutathione  (cytosol)
   Genes: MGST1 or GSTO2 or GSTP1 or MGST2 or GSTT2 or GSTM1 or GSTM5 or GSTM3 or MGST3 or GSTO1 or GSTM4 or GSTA4 or GSTA3 or GSTA5 or GSTK1 or GSTM2 or GSTA1 or GSTA2 Closed in the default model.

22. MAR07106
   3 H+ + S-(formylmethyl)glutathione => S-(2-hydroxyethyl)glutathione  (cytosol) Closed in the default model.

23. MAR07103
   1,2-dibromoethane + GSH => glutathione episulfonium ion + 2 H+ + 2 hydrobromic acid  (cytosol)
   Genes: MGST1 or GSTO2 or GSTP1 or MGST2 or GSTT2 or GSTT2B or GSTM1 or GSTM5 or GSTM3 or MGST3 or GSTO1 or GSTM4 or GSTA4 or GSTA3 or GSTA5 or GSTK1 or GSTM2 or GSTA1 or GSTA2 Closed in the default model.

24. MAR07104
   glutathione episulfonium ion + H2O => S-(2-hydroxyethyl)glutathione  (cytosol) Closed in the default model.

25. MAR07001, EC 1.14.14.1
   H+ + NADPH + naphthalene + O2 => (1R,2S)-naphthalene 1,2-oxide + H2O + NADP+  (cytosol)
   Genes: CYP3A43 or CYP3A5 or CYP2C18 or CYP1B1 or CYP2C9 or CYP2C8 or CYP1A1 or CYP3A4 or CYP3A7 or CYP2C19 or CYP3A7-CYP3A51P Closed in the default model.

26. MAR07004, EC 3.3.2.9
   (1R,2S)-naphthalene 1,2-oxide + H2O => 1,2-dihydronaphthalene-1,2-diol  (cytosol)
   Genes: EPHX1 Closed in the default model.

27. MAR07005, EC 1.3.1.20
   1,2-dihydronaphthalene-1,2-diol + NADP+ => H+ + NADPH + naphthalene-1,2-diol  (cytosol)
   Genes: DHDH or AKR1C2 or AKR1C1 or AKR1C3 or AKR1C4 Closed in the default model.

28. MAR07006
   naphthalene-1,2-diol => 1,2-naphthoquinone + 2 H+  (cytosol) Closed in the default model.

29. MAR07007
   1,2-dihydronaphthalene-1,2-diol + H+ + NADPH + O2 => 1,2-dihydroxy-3,4-epoxy-1,2,3,4-tetrahydronaphthalene + H2O + NADP+  (cytosol) Closed in the default model.

30. MAR07008
   (1R,2S)-naphthalene 1,2-oxide => 1-naphthol  (cytosol) Closed in the default model.

31. MAR07009
   1-naphthol + H+ + NADPH + O2 => 1,4-dihydroxynaphthalene + H2O + NADP+  (cytosol) Closed in the default model.

32. MAR07010
   1,4-dihydroxynaphthalene => 1,4-naphthoquinone + 2 H+  (cytosol) Closed in the default model.

33. MAR07011
   (1R,2S)-naphthalene 1,2-oxide => 2-naphthol  (cytosol) Closed in the default model.

34. MAR07012
   2-naphthol + H+ + NADPH + O2 => H2O + NADP+ + naphthalene-1,2-diol  (cytosol) Closed in the default model.

35. MAR07002, EC 1.14.14.1
   H+ + NADPH + naphthalene + O2 => (1S,2R)-naphthalene 1,2-oxide + H2O + NADP+  (cytosol)
   Genes: CYP3A43 or CYP3A5 or CYP2C18 or CYP1B1 or CYP2C9 or CYP2C8 or CYP1A1 or CYP3A4 or CYP3A7 or CYP2C19 or CYP3A7-CYP3A51P Closed in the default model.

36. MAR07014, EC 3.3.2.9
   (1S,2R)-naphthalene 1,2-oxide + H2O => 1,2-dihydronaphthalene-1,2-diol  (cytosol)
   Genes: EPHX1 Closed in the default model.

37. MAR07015
   (1S,2R)-naphthalene 1,2-oxide => 1-naphthol  (cytosol) Closed in the default model.

38. MAR07016
   (1S,2R)-naphthalene 1,2-oxide => 2-naphthol  (cytosol) Closed in the default model.

39. MAR07017, EC 1.14.14.1
   aflatoxin B1 + H+ + NADPH + O2 => aflatoxin Q1 + H2O + NADP+  (cytosol)
   Genes: CYP3A43 or CYP3A5 or CYP2C18 or CYP1B1 or CYP2C9 or CYP2C8 or CYP1A1 or CYP3A4 or CYP3A7 or CYP2C19 Closed in the default model.

40. MAR07018, EC 1.14.14.1
   aflatoxin B1 + H+ + NADPH + O2 => aflatoxin M1 + H2O + NADP+  (cytosol)
   Genes: CYP1A2 Closed in the default model.

41. MAR07019, EC 1.14.14.1
   aflatoxin M1 + H+ + NADPH + O2 => aflatoxin M1-8,9-epoxide + H2O + NADP+  (cytosol)
   Genes: CYP3A43 or CYP3A5 or CYP2C18 or CYP1B1 or CYP2C9 or CYP2C8 or CYP1A1 or CYP3A4 or CYP3A7 or CYP2C19 Closed in the default model.

42. MAR07020, EC 1.14.14.1
   aflatoxin B1 + H+ + NADPH + O2 => aflatoxin B1-endo-8,9-epoxide + H2O + NADP+  (cytosol)
   Genes: CYP1A2 Closed in the default model.

43. MAR07021, EC 1.14.14.1
   aflatoxin B1 + H+ + NADPH + O2 => aflatoxin B1-exo-8,9-epoxide + H2O + NADP+  (cytosol)
   Genes: CYP3A43 or CYP3A5 or CYP2C18 or CYP1B1 or CYP2C9 or CYP2C8 or CYP1A1 or CYP3A4 or CYP3A7 or CYP2C19 or CYP3A7-CYP3A51P Closed in the default model.

44. MAR07023, EC 3.3.2.9
   aflatoxin B1-exo-8,9-epoxide + H2O => aflatoxin B1 diol  (cytosol)
   Genes: EPHX1 Closed in the default model.

45. MAR07024
   aflatoxin B1 diol => aflatoxin B1 dialdehyde + H+  (cytosol) Closed in the default model.

46. MAR07025, EC 1.1.1.11
   aflatoxin B1 dialdehyde + 2 H+ => 1,2,3,4-tetrahydro-alpha,7-dihydroxy-beta-(hydroxymethyl)-9-methoxy-3,4-dioxocyclopenta[c][1]benzopyran-6-propanal  (cytosol)
   Genes: AKR7A2 or AKR7A3 Closed in the default model.

47. MAR07026, EC 1.1.1.11
   1,2,3,4-tetrahydro-alpha,7-dihydroxy-beta-(hydroxymethyl)-9-methoxy-3,4-dioxocyclopenta[c][1]benzopyran-6-propanal + 3 H+ => 6-[2,3-dihydroxy-1-(hydroxymethyl)propyl]-1,2-dihydro-7-hydroxy-9-methoxy-cyclopenta[c][1]benzopyran-3,4-dione  (cytosol)
   Genes: AKR7A2 or AKR7A3 Closed in the default model.

48. MAR07027, EC 1.1.1.11
   aflatoxin B1 dialdehyde + 2 H+ => alpha-(1,2-dihydroxyethyl)-1,2,3,4-tetrahydro-7-hydroxy-9-methoxy-3,4-dioxocyclopenta[c][1]benzopyran-6-acetaldehyde  (cytosol)
   Genes: AKR7A2 or AKR7A3 Closed in the default model.

49. MAR07028, EC 1.1.1.11
   alpha-(1,2-dihydroxyethyl)-1,2,3,4-tetrahydro-7-hydroxy-9-methoxy-3,4-dioxocyclopenta[c][1]benzopyran-6-acetaldehyde + 3 H+ => 6-[2,3-dihydroxy-1-(hydroxymethyl)propyl]-1,2-dihydro-7-hydroxy-9-methoxy-cyclopenta[c][1]benzopyran-3,4-dione  (cytosol)
   Genes: AKR7A2 or AKR7A3 Closed in the default model.

50. MAR07030, EC 1.14.14.1
   H+ + NADPH + O2 + trichloroethene => H2O + NADP+ + TAG epoxide  (cytosol)
   Genes: CYP3A43 or CYP3A5 or CYP2C18 or CYP1B1 or CYP2C9 or CYP2C8 or CYP1A1 or CYP3A4 or CYP3A7 or CYP2C19 or CYP3A7-CYP3A51P Closed in the default model.

51. MAR07031
   TAG epoxide => dichloroacetyl chloride  (cytosol) Closed in the default model.

52. MAR07032
   dichloroacetyl chloride + 2 NADPH + O2 => chloride + dichloroacetate + H2O + 2 NADP+  (cytosol) Closed in the default model.

53. MAR07033, EC 1.14.14.1
   H+ + NADPH + O2 + trichloroethene => chloral + H2O + NADP+  (cytosol)
   Genes: CYP3A43 or CYP3A5 or CYP2C18 or CYP1B1 or CYP2C9 or CYP2C8 or CYP1A1 or CYP3A4 or CYP3A7 or CYP2C19 or CYP3A7-CYP3A51P Closed in the default model.

54. MAR07034
   chloral + H2O => chloral hydrate  (cytosol) Closed in the default model.

55. MAR07035, EC 1.2.1.5
   chloral hydrate + NAD+ => 2 H+ + NADH + trichloroacetate  (cytosol)
   Genes: ALDH3B1 or ALDH3A1 or ALDH3B2 or ALDH1A3 Closed in the default model.

56. MAR07037
   NADPH + trichloroacetate => chloride + dichloroacetate + NADP+  (cytosol) Closed in the default model.

57. MAR07038, EC 1.1.1.1
   chloral hydrate + H+ + NADH => H2O + NAD+ + trichloroethanol  (cytosol)
   Genes: ADHFE1 or ADH6 or ADH1A or ADH7 or ADH1B or ADH5 or ADH4 or ADH1C Closed in the default model.

58. MAR07036, EC 1.14.14.1
   H+ + 2 NADPH + 2 O2 + trichloroethanol => 3 H2O + 2 NADP+ + trichloroacetate  (cytosol)
   Genes: CYP3A43 or CYP3A5 or CYP2C18 or CYP1B1 or CYP2C9 or CYP2C8 or CYP1A1 or CYP3A4 or CYP3A7 or CYP2C19 or CYP3A7-CYP3A51P Closed in the default model.

59. MAR07039, EC 2.4.1.17
   trichloroethanol + UDP-glucuronate => H+ + trichloroethanol glucuronide + UDP  (cytosol)
   Genes: UGT2B10 or UGT2A3 or UGT2B28 or UGT3A1 or UGT2B4 or UGT1A6 or UGT3A2 or UGT2B7 or UGT2A1 or UGT2B15 or UGT2B17 or UGT2B11 or UGT1A5 or UGT1A9 or UGT1A1 or UGT1A8 or UGT1A10 or UGT1A3 or UGT1A7 or UGT1A4 Closed in the default model.

60. MAR07040, EC 1.14.14.1
   bromobenzene + H+ + NADPH + O2 => bromobenzene-3,4-oxide + H2O + NADP+  (cytosol)
   Genes: CYP3A43 or CYP3A5 or CYP2C18 or CYP1B1 or CYP2C9 or CYP2C8 or CYP1A1 or CYP3A4 or CYP3A7 or CYP2C19 or CYP3A7-CYP3A51P Closed in the default model.

61. MAR07042, EC 3.3.2.9
   bromobenzene-3,4-oxide + H2O => bromobenzene-3,4-dihydrodiol  (cytosol)
   Genes: EPHX1 Closed in the default model.

62. MAR07047
   bromobenzene-3,4-dihydrodiol => 4-bromocatechol + 2 H+  (cytosol) Closed in the default model.

63. MAR07046
   4-bromocatechol => 4-bromo-3,5-cyclohexadiene-1,2-dione + 2 H+  (cytosol) Closed in the default model.

64. MAR07043
   bromobenzene-3,4-oxide => 4-bromophenol  (cytosol) Closed in the default model.

65. MAR07044, EC 1.14.14.1
   4-bromophenol + H+ + NADPH + O2 => 4-bromophenol-2,3-epoxide + H2O + NADP+  (cytosol)
   Genes: CYP2E1 Closed in the default model.

66. MAR07045
   4-bromophenol-2,3-epoxide => 4-bromocatechol  (cytosol) Closed in the default model.

67. MAR07048, EC 1.14.14.1
   bromobenzene + H+ + NADPH + O2 => bromobenzene-2,3-oxide + H2O + NADP+  (cytosol)
   Genes: CYP3A43 or CYP3A5 or CYP2C18 or CYP1B1 or CYP2C9 or CYP2C8 or CYP1A1 or CYP3A4 or CYP3A7 or CYP2C19 or CYP3A7-CYP3A51P Closed in the default model.

68. MAR07049
   2-bromophenol => bromobenzene-2,3-oxide  (cytosol) Closed in the default model.

69. MAR07052, EC 1.14.14.1
   7,12-dimethylbenz[a]anthracene + H+ + NADPH + O2 => 1a,11b-dihydro-4,9-dimethylbenz[a]anthra[3,4-b]oxirene + H2O + NADP+  (cytosol)
   Genes: CYP1B1 Closed in the default model.

70. MAR07055, EC 3.3.2.9
   1a,11b-dihydro-4,9-dimethylbenz[a]anthra[3,4-b]oxirene + H2O => trans-3,4-dihydro-3,4-dihydroxy-7,12-dimethylbenz[a]anthracene  (cytosol)
   Genes: EPHX1 Closed in the default model.

71. MAR07056, EC 1.14.14.1
   H+ + NADPH + O2 + trans-3,4-dihydro-3,4-dihydroxy-7,12-dimethylbenz[a]anthracene => (1aalpha,2beta,3alpha,11calpha)-1a,2,3,11c-tetrahydro-6,11-dimethylbenzo[6,7]phenanthro[3,4-b]oxirene-2,3-diol + H2O + NADP+  (cytosol)
   Genes: CYP3A43 or CYP3A5 or CYP2C18 or CYP1B1 or CYP2C9 or CYP2C8 or CYP1A1 or CYP3A4 or CYP3A7 or CYP2C19 or CYP3A7-CYP3A51P Closed in the default model.

72. MAR07053, EC 1.14.14.1
   7,12-dimethylbenz[a]anthracene + H+ + NADPH + O2 => 7-hydroxymethyl-12-methylbenz[a]anthracene + H2O + NADP+  (cytosol)
   Genes: CYP3A43 or CYP3A5 or CYP2C18 or CYP1B1 or CYP2C9 or CYP2C8 or CYP1A1 or CYP3A4 or CYP3A7 or CYP2C19 Closed in the default model.

73. MAR07057, EC 2.8.2.14
   7-hydroxymethyl-12-methylbenz[a]anthracene + PAPS => 7-hydroxymethyl-12-methylbenz[a]anthracene sulfate + PAP  (cytosol)
   Genes: SULT2A1 Closed in the default model.

74. MAR07054, EC 1.14.14.1
   7,12-dimethylbenz[a]anthracene + H+ + NADPH + O2 => 7,12-dimethylbenz[a]anthracene 5,6-oxide + H2O + NADP+  (cytosol)
   Genes: CYP3A43 or CYP3A5 or CYP2C18 or CYP1B1 or CYP2C9 or CYP2C8 or CYP1A1 or CYP3A4 or CYP3A7 or CYP2C19 or CYP3A7-CYP3A51P Closed in the default model.

75. MAR07058, EC 3.3.2.9
   7,12-dimethylbenz[a]anthracene 5,6-oxide + H2O => trans-5,6-dihydro-5,6-dihydroxy-7,12-dimethylbenz[a]anthracene  (cytosol)
   Genes: EPHX1 Closed in the default model.

76. MAR07059, EC 1.1.1.146, 1.1.1.184, 1.3.1.20
   4-(n-nitrosomethylamino)-1-(3-pyridyl)-1-butanone + H+ + NADPH => 4-(methylnitrosamino)-1-(3-pyridyl)-1-butanol + NADP+  (cytosol)
   Genes: DHDH or HSD11B1 or AKR1C2 or CBR1 or CBR3 or AKR1C1 or AKR1C3 or AKR1C4 Closed in the default model.

77. MAR07063
   4-(methylnitrosamino)-1-(3-pyridyl)-1-butanol + H+ + NADPH + O2 => 1-(methylnitrosoamino)-4-(3-pyridinyl)-1,4-butanediol + H2O + NADP+  (cytosol)
   Genes: CYP2A13 Closed in the default model.

78. MAR07073
   1-(methylnitrosoamino)-4-(3-pyridinyl)-1,4-butanediol => 5-(3-pyridyl)-2-hydroxytetrahydrofuran + N-nitrosomethanamine  (cytosol) Closed in the default model.

79. MAR07074
   5-(3-pyridyl)-2-hydroxytetrahydrofuran + NADPH + O2 => gamma-hydroxy-3-pyridinebutanoate + H2O + NADP+  (cytosol) Closed in the default model.

80. MAR07064
   4-(methylnitrosamino)-1-(3-pyridyl)-1-butanol + H+ + NADPH + O2 => alpha-[3-[(hydroxymethyl)nitrosoamino]propyl]-3-pyridinemethanol + H2O + NADP+  (cytosol)
   Genes: CYP2A13 Closed in the default model.

81. MAR07077
   alpha-[3-[(hydroxymethyl)nitrosoamino]propyl]-3-pyridinemethanol => alpha-[3-(nitrosoamino)propyl]-3-pyridinemethanol + formaldehyde  (cytosol) Closed in the default model.

82. MAR07075
   alpha-[3-(nitrosoamino)propyl]-3-pyridinemethanol => 1-(3-pyridinyl)-1,4-butanediol + nitrogen  (cytosol) Closed in the default model.

83. MAR07076
   1-(3-pyridinyl)-1,4-butanediol + NADPH + O2 => gamma-hydroxy-3-pyridinebutanoate + 2 H+ + H2O + NADP+  (cytosol) Closed in the default model.

84. MAR07065, EC 2.4.1.17
   4-(methylnitrosamino)-1-(3-pyridyl)-1-butanol + UDP-glucuronate => 4-(methylnitrosamino)-1-(3-pyridyl)-1-butanol glucuronide + UDP  (cytosol)
   Genes: UGT2B10 or UGT2A3 or UGT2B28 or UGT3A1 or UGT2B4 or UGT1A6 or UGT3A2 or UGT2B7 or UGT2A1 or UGT2B15 or UGT2B17 or UGT2B11 or UGT1A5 or UGT1A9 or UGT1A1 or UGT1A8 or UGT1A10 or UGT1A3 or UGT1A7 or UGT1A4 Closed in the default model.

85. MAR07066, EC 2.4.1.17
   4-(methylnitrosamino)-1-(3-pyridyl)-1-butanol + UDP-glucuronate => NNAL-N-glucuronide + UDP  (cytosol)
   Genes: UGT2B10 or UGT2A3 or UGT2B28 or UGT3A1 or UGT2B4 or UGT1A6 or UGT3A2 or UGT2B7 or UGT2A1 or UGT2B15 or UGT2B17 or UGT2B11 or UGT1A5 or UGT1A9 or UGT1A1 or UGT1A8 or UGT1A10 or UGT1A3 or UGT1A7 or UGT1A4 Closed in the default model.

86. MAR07067
   4-(methylnitrosamino)-1-(3-pyridyl)-1-butanol + H+ + NADPH + O2 => 4-(methylnitrosamino)-1-(3-pyridyl-N-oxide)-1-butanol + H2O + NADP+  (cytosol) Closed in the default model.

87. MAR07060, EC 1.14.14.1
   4-(n-nitrosomethylamino)-1-(3-pyridyl)-1-butanone + H+ + NADPH + O2 => 4-[(hydroxymethyl)nitrosoamino]-1-(3-pyridinyl)-1-butanone + H2O + NADP+  (cytosol)
   Genes: CYP3A43 or CYP3A5 or CYP2C18 or CYP1B1 or CYP2C9 or CYP2C8 or CYP1A1 or CYP3A4 or CYP3A7 or CYP2C19 or CYP3A7-CYP3A51P Closed in the default model.

88. MAR07068
   4-[(hydroxymethyl)nitrosoamino]-1-(3-pyridinyl)-1-butanone => 4-(nitrosoamino)-1-(3-pyridinyl)-1-butanone + formaldehyde  (cytosol) Closed in the default model.

89. MAR07069
   4-(nitrosoamino)-1-(3-pyridinyl)-1-butanone => 4-hydroxy-1-(3-pyridinyl)-1-butanone + nitrogen  (cytosol) Closed in the default model.

90. MAR07070
   4-hydroxy-1-(3-pyridinyl)-1-butanone + NADPH + O2 => 3-succinoylpyridine + H+ + H2O + NADP+  (cytosol) Closed in the default model.

91. MAR07061, EC 1.14.14.1
   4-(n-nitrosomethylamino)-1-(3-pyridyl)-1-butanone + H+ + NADPH + O2 => 4-hydroxy-4-(methylnitrosoamino)-1-(3-pyridinyl)-1-butanone + H2O + NADP+  (cytosol)
   Genes: CYP2D6 or CYP2E1 or CYP2A13 or CYP2A7 or CYP2A6 Closed in the default model.

92. MAR07071
   4-hydroxy-4-(methylnitrosoamino)-1-(3-pyridinyl)-1-butanone => 4-oxo-1-(3-pyridyl)-1-butanone + N-nitrosomethanamine  (cytosol) Closed in the default model.

93. MAR07072
   4-oxo-1-(3-pyridyl)-1-butanone + H+ + NADPH + O2 => 3-succinoylpyridine + H2O + NADP+  (cytosol) Closed in the default model.

94. MAR07062
   4-(n-nitrosomethylamino)-1-(3-pyridyl)-1-butanone + H+ + NADPH + O2 => 4-(methylnitrosamino)-1-(1-oxido-3-pyridinyl)-1-butanone + H2O + NADP+  (cytosol)

95. MAR07078, EC 1.14.14.1
   1-nitronaphthalene + 2 H+ + NADPH + O2 => 1-nitronaphthalene-5,6-oxide + H2O + NADP+  (cytosol)
   Genes: CYP3A43 or CYP3A5 or CYP2C18 or CYP1B1 or CYP2C9 or CYP2C8 or CYP1A1 or CYP3A4 or CYP3A7 or CYP2C19 or CYP3A7-CYP3A51P Closed in the default model.

96. MAR07081, EC 3.3.2.9
   1-nitronaphthalene-5,6-oxide + H2O => 1-nitro-5,6-dihydroxy-dihydronaphthalene  (cytosol)
   Genes: EPHX1 Closed in the default model.

97. MAR07082, EC 1.14.14.1
   1-nitronaphthalene + 2 H+ + NADPH + O2 => 1-nitronaphthalene-7,8-oxide + H2O + NADP+  (cytosol)
   Genes: CYP3A43 or CYP3A5 or CYP2C18 or CYP1B1 or CYP2C9 or CYP2C8 or CYP1A1 or CYP3A4 or CYP3A7 or CYP2C19 or CYP3A7-CYP3A51P Closed in the default model.

98. MAR07085
   1-nitronaphthalene + 3 H+ => 1-nitrosonaphthalene + H2O  (cytosol) Closed in the default model.

99. MAR07086
   1-nitrosonaphthalene + 2 H+ => N-hydroxy-1-aminonaphthalene  (cytosol) Closed in the default model.

100. MAR07087
   2 H+ + N-hydroxy-1-aminonaphthalene => 1-naphthylamine + H2O  (cytosol) Closed in the default model.

101. MAR07088, EC 1.14.14.1
   1,1-dichloroethylene + H+ + NADPH + O2 => 2,2-dichloroacetaldehyde + H2O + NADP+  (cytosol)
   Genes: CYP3A43 or CYP3A5 or CYP2C18 or CYP1B1 or CYP2C9 or CYP2C8 or CYP1A1 or CYP3A4 or CYP3A7 or CYP2C19 or CYP3A7-CYP3A51P Closed in the default model.

102. MAR07090
   2,2-dichloroacetaldehyde + H2O => 2,2-dichloro-1,1-ethanediol  (cytosol) Closed in the default model.

103. MAR07099, EC 1.14.14.1
   1,2-dibromoethane + NADPH + O2 => 2-bromoacetaldehyde + H2O + hydrobromic acid + NADP+  (cytosol)
   Genes: CYP2E1 Closed in the default model.

104. MAR07688, EC 2.8.2.1
   PAPS + PNP => 4-nitrophenyl-sulfate + H+ + PAP  (cytosol)
   Genes: SULT1A1 or SULT1A2 or SULT1A4 or SULT1A3 Closed in the default model.

105. MAR08032, EC 1.14.13.-
   debrisoquin + H+ + NADPH + O2 => 4-hydroxy-debrisoquine + H2O + NADP+  (cytosol)
   Genes: CYP2C9 or CYP2C19

106. MAR08034, EC 1.14.13.-
   H+ + NADPH + O2 + PNP => 4-nitrocatechol + H2O + NADP+  (cytosol)
   Genes: CYP2E1 Closed in the default model.

107. MAR08036, EC 1.14.15.3
   H+ + lauric acid + NADPH + O2 => 12-hydroxydodecanoic acid + H2O + NADP+  (cytosol)
   Genes: CYP4A22 or CYP4A11 Closed in the default model.

108. MAR08037, EC 1.14.15.3
   H+ + myristic acid + NADPH + O2 => 14-hydroxytetradecanoic acid + H2O + NADP+  (cytosol)
   Genes: CYP4A22 or CYP4A11 Closed in the default model.

109. MAR08038, EC 1.14.15.3
   H+ + NADPH + O2 + palmitate => 16-hydroxyhexadecanoic acid + H2O + NADP+  (cytosol)
   Genes: CYP4A22 or CYP4A11 Closed in the default model.

110. MAR08040, EC 1.14.14.1
   coumarin + H+ + NADPH + O2 => H2O + NADP+ + umbelliferone  (cytosol)
   Genes: CYP2A13 or CYP2A7 or CYP2A6 Closed in the default model.

111. MAR08043, EC 1.14.14.1
   antipyrine + H+ + NADPH + 0.5 O2 => edaravone + methanol + NADP+  (cytosol)
   Genes: CYP2C18

112. MAR08046, EC 1.14.13.-
   H+ + NADPH + O2 + omeprazole => 5-hydroxy-omeprazole + H2O + NADP+  (cytosol)
   Genes: CYP2C19

113. MAR08049, EC 1.14.14.1
   H+ + NADPH + O2 + paclitaxel => 6-hydroxypaclitaxel + H2O + NADP+  (cytosol)
   Genes: CYP2C8 Closed in the default model.

114. MAR08052, EC 1.14.13.-
   H+ + NADPH + O2 + tolbutamide => 4-hydroxy-tolbutamide + H2O + NADP+  (cytosol)
   Genes: CYP2C9 Closed in the default model.

115. MAR08055, EC 1.14.13.32
   H+ + NADPH + nifedipine + O2 => H2O + hydroxy-nifedipine + NADP+  (cytosol)
   Genes: CYP3A4 Closed in the default model.

116. MAR08059, EC 1.14.14.1
   ebastine + H+ + NADPH + O2 => H2O + hydroxylated-ebastine + NADP+  (endoplasmic reticulum)
   Genes: CYP4F12 Closed in the default model.

117. MAR08596, EC 1.14.13.80
   H+ + limonene + NADPH + O2 => (-)-trans-carveol + H2O + NADP+  (cytosol)
   Genes: CYP2C9 or CYP2C19

118. MAR08598
   H+ + limonene + NADPH + O2 => H2O + NADP+ + perillyl alcohol  (cytosol)
   Genes: CYP2C9 or CYP2C19 Closed in the default model.

119. MAR08601
   (+)-alpha-pinene + H+ + NADPH + O2 => alpha-pinene-oxide + H2O + NADP+  (cytosol)
   Genes: CYP2C9 or CYP2C19 Closed in the default model.

120. MAR09569, EC 3.1.3.1, 3.1.3.2, 3.1.3.41
   4-nitrophenyl-phosphate + H2O => Pi + PNP  (extracellular)
   Genes: ALDH3B1 or ACP3 or ACP5 or ACP2 or ACP4 or ACP1 or PXYLP1 or ALPL or ACP6 or ALPP or ALPG or ALPI or ALDH1A3
   Evidence: PMID 11797369, 1730777, 388794 Closed in the default model.

Boundary reactions, extracellular, both ways: lovastatin-hydroxyacid form.

Boundary reactions, extracellular, closed by default: pitavastatin-M13.

Genes: CYP3A43, CYP3A5, CYP2C18, CYP1B1, CYP2C9, CYP2C8, CYP1A1, CYP3A4, CYP3A7, CYP2C19, CYP3A7-CYP3A51P, MGST1, GSTO2, GSTP1, MGST2, GSTT2, GSTM1, GSTM5, GSTM3, MGST3, GSTO1, GSTM4, GSTA4, GSTA3, GSTA5, GSTK1, GSTM2, GSTA1, GSTA2, EPHX1, DHDH, AKR1C2, AKR1C1, AKR1C3, AKR1C4, CYP1A2, AKR7A2, AKR7A3, ALDH3B1, ALDH3A1, ALDH3B2, ALDH1A3, ADHFE1, ADH6, ADH1A, ADH7, ADH1B, ADH5, ADH4, ADH1C, UGT2B10, UGT2A3, UGT2B28, UGT3A1, UGT2B4, UGT1A6, UGT3A2, UGT2B7, UGT2A1, UGT2B15, UGT2B17, UGT2B11, UGT1A5, UGT1A9, UGT1A1, UGT1A8, UGT1A10, UGT1A3, UGT1A7, UGT1A4, CYP2E1, SULT2A1, HSD11B1, CBR1, CBR3, CYP2D6, CYP2A13, CYP2A7, CYP2A6, GSTT2B, SULT1A1, SULT1A2, SULT1A4, SULT1A3, CYP4A22, CYP4A11, CYP4F12, ACP3, ACP5, ACP2, ACP4, ACP1, PXYLP1, ALPL, ACP6, ALPP, ALPG, ALPI